Oscillatoria-nigro-viridis (paromita98/RECONSTRUCTION-OF-GENOME-SCALE-METABOLIC-MODEL): L-lysine biosynthesis I
Organism: an organism or community that the file does not name
8 reactions and 7 genes.

1. ATP:L-aspartate 4-phosphotransferase (rxn00337_c0), EC 2.7.2.4
   ATP + L-Aspartate <-> ADP + 4-Phospho-L-aspartate  (cytosol)
   Genes: NC_019729_1_3693819_3695090
   KEGG R00480; MetaNetX MNXR96085

2. L-Aspartate-4-semialdehyde:NADP+ oxidoreductase (phosphorylating) (rxn01643_c0), EC 1.2.1.11
   Phosphate + NADP + L-Aspartate4-semialdehyde <-> H+ + NADPH + 4-Phospho-L-aspartate  (cytosol)
   Genes: NC_019729_1_6929589_6928600
   KEGG R02291; MetaNetX MNXR96039

3. L-Aspartate-4-semialdehyde hydro-lyase (adding pyruvate and cyclizing) (rxn01644_c0), EC 4.3.3.7, 4.2.1.52
   Pyruvate + L-Aspartate4-semialdehyde -> H2O + H+ + (2S,4S)-4-Hydroxy-2,3,4,5-tetrahydrodipicolinate  (cytosol)
   Genes: NC_019729_1_6928451_6927633

4. 2,3,4,5-Tetrahydrodipicolinate:NAD+ oxidoreductase (rxn02928_c0), EC 1.17.1.8, 1.3.1.26
   H+ + NADH + (2S,4S)-4-Hydroxy-2,3,4,5-tetrahydrodipicolinate -> H2O + NAD + tetrahydrodipicolinate  (cytosol)
   Genes: NC_019729_1_6664772_6665578

5. 2,3,4,5-Tetrahydrodipicolinate:NADP+ oxidoreductase (rxn02929_c0), EC 1.17.1.8, 1.3.1.26
   H+ + NADPH + (2S,4S)-4-Hydroxy-2,3,4,5-tetrahydrodipicolinate -> H2O + NADP + tetrahydrodipicolinate  (cytosol)
   Genes: NC_019729_1_6664772_6665578

6. LL-2,6-Diaminoheptanedioate 2-epimerase (rxn01974_c0), EC 5.1.1.7
   LL-2,6-Diaminopimelate <-> meso-2,6-Diaminopimelate  (cytosol)
   Genes: NC_019729_1_2544092_2544928
   KEGG R02735; MetaNetX MNXR97143

7. meso-2,6-diaminoheptanedioate carboxy-lyase (L-lysine-forming) (rxn00313_c0), EC 4.1.1.20
   H+ + meso-2,6-Diaminopimelate -> CO2 + L-Lysine  (cytosol)
   Genes: NC_019729_1_3119275_3117956
   KEGG R00451; MetaNetX MNXR97141

8. N-Succinyl-L-2,6-diaminoheptanedioate:2-oxoglutarate amino-transferase (rxn03087_c0), EC 2.6.1.17
   2-Oxoglutarate + N-Succinyl-L-2,6-diaminopimelate <-> L-Glutamate + N-Succinyl-L-2-amino-6-oxopimelate  (cytosol)
   Genes: NC_019729_1_7350237_7349026
   KEGG R04475; MetaNetX MNXR104301